iMM904_NADcorrected_1127_FTHFLm_YPEtoh (tlawrence3/Tasmanian-Devil): Porphyrin and Chlorophyll Metabolism
Organism: Saccharomyces cerevisiae S288C
8 reactions and 8 genes.

- Glycine + H + Succinyl_CoA => 5 Amino 4 oxopentanoate + CO2 + Coenzyme_A in the mitochondrion. 5 aminolevulinate synthase (EC 2.3.1.37), encoded by HEM1.
- 2 5 Amino 4 oxopentanoate => 2 H2O + H + Porphobilinogen in the cytoplasm. porphobilinogen synthase (EC 4.2.1.24), encoded by HEM2.
- H2O + 4 Porphobilinogen => Hydroxymethylbilane + 4 Ammonium in the cytoplasm. hydroxymethylbilane synthase (EC 2.5.1.61, 4.3.1.8), encoded by HEM3.
- Hydroxymethylbilane => H2O + Uroporphyrinogen_III in the cytoplasm. uroporphyrinogen III synthase (EC 4.2.1.75), encoded by HEM4.
- 4 H + Uroporphyrinogen_III => 4 CO2 + Coproporphyrinogen_III in the cytoplasm. uroporphyrinogen decarboxylase uroporphyrinogen III (EC 4.1.1.37), encoded by HEM12.
- Coproporphyrinogen_III + 2 H + O2 => 2 CO2 + 2 H2O + Protoporphyrinogen_IX in the cytoplasm. coproporphyrinogen oxidase O2 required (EC 1.3.3.3), encoded by HEM13.
- 3 O2 + 2 Protoporphyrinogen_IX => 6 H2O + 2 Protoporphyrin in the mitochondrion. protoporphyrinogen oxidase mitochondrial (EC 1.3.3.4), encoded by HEM14.
- Fe2 + Protoporphyrin => 2 H + Protoheme in the mitochondrion. Ferrochelatase mitochondrial (EC 4.99.1.1), encoded by HEM15.